One subsystem of SRR9275266.asm1 (Gibbons-Lab/2021_microbiome_course_data), a genome-scale metabolic model of an organism or community that the file does not name: 7 reactions and 1 gene.
The model file names no subsystems; reactions are grouped by the subsystem or pathway that their identifiers have in BiGG, VMH, KEGG or MetaCyc, so a group may be only a fragment of its pathway.

1. Acetamide transport, extracellular
   Acetamide [extracellular space] -> Acetamide [cytosol]
   MetaNetX MNXR95496

2. AM2Et
   2-Aminoethylphosphonate [extracellular space] -> 2-Aminoethylphosphonate [cytosol]

3. Release of biotin across the basolatral membrane
   Biotin [cytosol] <-> Biotin [extracellular space]
   Rhea 28458, 28459; MetaNetX MNXR96333

4. DH23t
   2,3-Dihydroxybenzoate [cytosol] + H+ [cytosol] -> 2,3-dihydroxybenzoate [extracellular space]

5. HAMt
   Hydroxylamine [extracellular space] -> Hydroxylamine [cytosol]

6. IBTOLt
   Isobutanol [cytosol] -> Isobutanol [extracellular space]

7. Inorganic phosphate exchange, diffusion
   Phosphate [cytosol] -> Phosphate [extracellular space]
   Genes: k79_291_58
   Rhea 32823, 32824; MetaNetX MNXR102871

Subsystem: Transport of unknown mechanism